AGORA2 Staphylococcus aureus subsp aureus CIG1524: Naphthalene degradation
Organism: Staphylococcus aureus subsp aureus CIG1524
3 reactions and 1 gene.

1. salicylate,NADH:oxygen oxidoreductase (HSNOOX), EC 1.14.13.1
   4-Hydroxymethylsalicylate + 2 H+ + NADH + O2 -> 4-Hydroxymethylcatechol + CO2 + H2O + NAD+  (cytosol)
   Genes: DH38_RS04785
   MetaNetX MNXR74932

2. salicylate,NADH:oxygen oxidoreductase (MCREAOOX), EC 1.14.13.1
   2 H+ + m-Cresotic acid + NADH + O2 -> 4-Methylcatechol + CO2 + H2O + NAD+  (cytosol)
   Genes: DH38_RS04785
   MetaNetX MNXR60327

3. salicylate,NADH:oxygen oxidoreductase (SNOOX), EC 1.14.13.1
   3-Methylsalicylate + 2 H+ + NADH + O2 -> 3-Methylcatechol + CO2 + H2O + NAD+  (cytosol)
   Genes: DH38_RS04785
   MetaNetX MNXR60320